# Starch and sucrose metabolism - Mycoplasmopsis californica HAZ160_1
KEGG pathway mcm00500
Organism: Mycoplasmopsis californica HAZ160_1 (Prokaryotes > Bacteria > Mycoplasmatota > Mycoplasmopsis)
The steps and any description are KEGG's general ones. This genome's genes are matched to them by orthology.
Only part of this genome's gene assignments is listed here.
Class: Metabolism > Carbohydrate metabolism

## Reactions
D-Glucose 1-phosphate => UDP-glucose. UTP + D-Glucose 1-phosphate <=> Diphosphate + UDP-glucose (R00289, EC 2.7.7.9). Catalysed by UTP--glucose-1-phosphate uridylyltransferase: rfbA (MCAL160_0163).
D-Glucose 1-phosphate <=> D-Glucose 6-phosphate (R08639, EC 5.4.2.2). Catalysed by phosphoglucomutase: manB (MCAL160_0859).
D-Glucose 6-phosphate <=> D-Fructose 6-phosphate (R00771, EC 5.3.1.9). Catalysed by glucose-6-phosphate isomerase: pgi1 (MCAL160_0662), pgi2 (MCAL160_0663).
